Cardiolipin Biosynthesis CL(i-13:0/i-22:0/i-14:0/i-18:0) (SMP0060335, PW061285)

Organism: Homo sapiens
Category: Disease

Steps
1. NADH + Dihydroxyacetone phosphate + Hydrogen Ion => NAD + Glycerol 3-phosphate; catalysed by Glycerol-3-phosphate dehydrogenase [NAD(+)], cytoplasmic (GPD1)
2. Isotridecanoyl-CoA + Glycerol 3-phosphate => Coenzyme A + LPA(i-13:0/0:0); catalysed by Glycerol-3-phosphate acyltransferase 1, mitochondrial (GPAM)
3. LPA(i-13:0/0:0) + Isodocosanoyl-CoA => Coenzyme A + PA(i-13:0/i-22:0); catalysed by 1-acyl-sn-glycerol-3-phosphate acyltransferase epsilon (AGPAT5)
4. Cytidine triphosphate + PA(i-13:0/i-22:0) => CDP-DG(i-13:0/i-22:0) + Pyrophosphate; catalysed by Phosphatidate cytidylyltransferase 2 (CDS2); EC 2.7.7.41
5. CDP-DG(i-13:0/i-22:0) + Glycerol 3-phosphate => Cytidine monophosphate + PGP(i-13:0/i-22:0); catalysed by CDP-diacylglycerol--glycerol-3-phosphate 3-phosphatidyltransferase, mitochondrial (PGS1); EC 2.7.8.5
6. Water + PGP(i-13:0/i-22:0) => PG(i-13:0/i-22:0) + Phosphate; catalysed by Phosphatidylglycerophosphatase and protein-tyrosine phosphatase 1 (PTPMT1)
7. CDP-DG(i-14:0/i-18:0) + PG(i-13:0/i-22:0) => Cytidine monophosphate + CL(i-13:0/i-22:0/i-14:0/i-18:0); catalysed by Cardiolipin synthase (CRLS1)

Linked pathways
Glycolysis via Dihydroxyacetone phosphate

Proteins
Phosphatidate cytidylyltransferase 2 (CDS2, O95674); Cardiolipin synthase (CRLS1, Q9UJA2); CDP-diacylglycerol--glycerol-3-phosphate 3-phosphatidyltransferase, mitochondrial (PGS1, Q32NB8); Glycerol-3-phosphate acyltransferase 1, mitochondrial (GPAM, Q9HCL2); Glycerol-3-phosphate dehydrogenase [NAD(+)], cytoplasmic (GPD1, P21695); Phosphatidylglycerophosphatase and protein-tyrosine phosphatase 1 (PTPMT1, Q8WUK0); 1-acyl-sn-glycerol-3-phosphate acyltransferase epsilon (AGPAT5, Q9NUQ2)

Metabolites
CDP-DG(i-13:0/i-22:0); CDP-DG(i-14:0/i-18:0); CL(i-13:0/i-22:0/i-14:0/i-18:0); Coenzyme A; Cytidine monophosphate; Cytidine triphosphate; Dihydroxyacetone phosphate; Glycerol 3-phosphate; Hydrogen Ion; Isodocosanoyl-CoA; Isotridecanoyl-CoA; LPA(i-13:0/0:0); NAD; NADH; PA(i-13:0/i-22:0); PG(i-13:0/i-22:0); PGP(i-13:0/i-22:0); Phosphate; Pyrophosphate; Water

Description
Cardiolipin (CL) is an important component of the inner mitochondrial membrane where it constitutes about 20% of the total lipid composition. It is essential for the optimal function of numerous enzymes that are involved in mitochondrial energy metabolism. (Wikipedia) Cardiolipin biosynthesis occurs mainly in the mitochondria, but there also exists an alternative synthesis route for CDP-diacylglycerol that takes place in the endoplasmic reticulum. This second route may supplement this pathway. All membrane-localized enzymes are coloured dark green in the image. First, dihydroxyacetone phosphate (or glycerone phosphate) from glycolysis is used by the cytosolic enzyme glycerol-3-phosphate dehydrogenase [NAD(+)] to synthesize sn-glycerol 3-phosphate. Second, the mitochondrial outer membrane enzyme glycerol-3-phosphate acyltransferase esterifies an acyl-group to the sn-1 position of sn-glycerol 3-phosphate to form 1-acyl-sn-glycerol 3-phosphate (lysophosphatidic acid or LPA). Third, the enzyme 1-acyl-sn-glycerol-3-phosphate acyltransferase converts LPA into phosphatidic acid (PA or 1,2-diacyl-sn-glycerol 3-phosphate) by esterifying an acyl-group to the sn-2 position of the glycerol backbone. PA is then transferred to the inner mitochondrial membrane to continue cardiolipin synthesis. Fourth, magnesium-dependent phosphatidate cytidylyltransferase catalyzes the conversion of PA into CDP-diacylglycerol. Fifth, CDP-diacylglycerol--glycerol-3-phosphate 3-phosphatidyltransferase synthesizes phosphatidylglycerophosphate (PGP). Sixth, phosphatidylglycerophosphatase and protein-tyrosine phosphatase dephosphorylates PGP to form phosphatidylglycerol (PG). Last, cardiolipin synthase catalyzes the synthesis of cardiolipin by transferring a phosphatidyl group from a second CDP-diacylglycerol to PG. It requires a divalent metal cation cofactor. Newly synthesized cardiolipins undergo remodeling, a process carried out by the enzyme tafazzin. A mutated tafazzin gene disrupts this post-synthetic remodeling and causes Barth syndrome (BTHS), an X-linked human disease (PMID: 16973164). BTHS patients seem to lack acyl specificity and consequently, many potential cardiolipin species can exist (PMID: 16226238).

References
PMID 16678169, PMID 21173190, PMID 22409430, PMID 18238778, PMID 16460752, PMID 24549054, PMID 7772607, PMID 14702039, PMID 17974005